KBase model GCF_000008485.1: One carbon pool by folate
Organism: Legionella pneumophila subsp. pneumophila str. Philadelphia 1
6 reactions and 4 genes.
The model file names no subsystems; reactions are grouped by the subsystem or pathway that their identifiers have in BiGG, VMH, KEGG or MetaCyc, so a group may be only a fragment of its pathway.

1. 5,10-methylenetetrahydrofolate:NADP+ oxidoreductase (rxn00907_c0), EC 1.5.1.5
   NADP + 5-10-Methylenetetrahydrofolate ⇌ NADPH + 5-10-Methenyltetrahydrofolate  (cytosol)
   Genes: lpg1297

2. 5,10-Methenyltetrahydrofolate 5-hydrolase(decyclizing) (rxn01211_c0), EC 3.5.4.9
   H2O + 5-10-Methenyltetrahydrofolate ⇌ H+ + 10-Formyltetrahydrofolate  (cytosol)
   Genes: lpg1297

3. 5-Formyltetrahydrofolate cyclo-ligase (ADP-forming) (rxn01653_c0), EC 6.3.3.2
   ATP + 5-Formyltetrahydrofolate → ADP + Phosphate + 5-10-Methenyltetrahydrofolate  (cytosol)
   Genes: lpg0593

4. 5,6,7,8-Tetrahydrofolate:NADP+ oxidoreductase (rxn00686_c0), EC 1.5.1.3
   NADP + Tetrahydrofolate ⇌ NADPH + H+ + Dihydrofolate  (cytosol)
   Genes: lpg2863 or lpg0300

5. Dihydrofolate:NADP+ oxidoreductase (rxn01602_c0), EC 1.5.1.3
   NADP + Dihydrofolate ⇌ NADPH + H+ + Folate  (cytosol)
   Genes: lpg2863 or lpg0300

6. 5-methyltetrahydrofolate:NADP+ oxidoreductase (rxn00910_c0), EC 1.5.1.20
   NADPH + H+ + 5-10-Methylenetetrahydrofolate → NADP + 5-Methyltetrahydrofolate  (cytosol)